Pyruvate metabolism in Staphylococcus aureus subsp. aureus T0131
Subsystem of 1006543.3 (emmamglass/PATHGENN), a genome-scale metabolic model of Staphylococcus aureus subsp. aureus T0131. It holds 14 reactions and 28 genes.
The model file names no subsystems; reactions are grouped by the subsystem or pathway that their identifiers have in BiGG, VMH, KEGG or MetaCyc, so a group may be only a fragment of its pathway.
The model names genes by KEGG entries, such as fsi:Flexsi_0903. These are probably homologs, not this organism's own genes.

reaction | equation | compartment | EC | gene rule | PMID
Glyoxalase Ii | (R)-S-Lactoylglutathione + H2O ⇌ D-Lactate + GSH + H+ | cytosol | 3.1.2.6 | fsi:Flexsi_0903 or sha:SH1371 or sav:SAV0046 or laci:CW733_06285 or sau:SA1375 or phx:KGNDJEFE_00345 or suw:SATW20_00780 or pnp:IJ22_35160 or myg:ASO20_01050 | -
(R)-S-Lactoylglutathione methylglyoxal-lyase (isomerizing) | (R)-S-Lactoylglutathione ⇌ 2-Oxopropanal + GSH | cytosol | 4.4.1.5 | cohn:KCTCHS21_57290 or xbo:XBJ1_2174 or sam:MW1463 or mcht:MCHIJ_28720 | -
(R)-Lactate Hydro-Lyase | H2O + 2-Oxopropanal → H+ + D-Lactate | cytosol | 4.2.1.130 | sau:SA0509 | -
D-Lactate Dehydrogenase | NAD + D-Lactate ⇌ NADH + Pyruvate + H+ | cytosol | 1.1.1.28 | sac:SACOL2535 or sut:SAT0131_02770 | -
Pyruvate:oxygen 2-oxidoreductase (phosphorylating) | O2 + Phosphate + Pyruvate + H+ → Acetylphosphate + CO2 + H2O2 | cytosol | 1.2.3.3 | sac:SACOL2553 | -
Acylphosphatase | H2O + Acetylphosphate → Phosphate + Acetate + H+ | cytosol | 3.6.1.7 | sau:SA1236 | -
ATP:acetate adenylyltransferase | Acetate + ATP → Acetyl adenylate + PPi | cytosol | 6.2.1.1 | sac:SACOL2624 or sax:USA300HOU_1722 or lok:Loa_02491 | -
Acetyl Adenylate:Coa Acetyltransferase | CoA + Acetyl adenylate ⇌ AMP + Acetyl-CoA + H+ | cytosol | 6.2.1.1 | sac:SACOL2624 or sax:USA300HOU_1722 or lok:Loa_02491 | -
Acetyl-CoA:propanoate CoA-transferase | Acetyl-CoA + Propionate ⇌ Acetate + Propionyl-CoA | cytosol | 2.8.3.1 | sar:SAR0227 | -
Pyruvate Formate Lyase | CoA + Pyruvate ⇌ Acetyl-CoA + Formate | cytosol | 2.3.1.54 | sau:SA0218 | -
'malic' enzyme | NAD + L-Malate ⇌ NADH + CO2 + Pyruvate | cytosol | 1.1.1.38, 1.1.1.39 | suk:SAA6008_01670 | -
NTP:pyruvate O2-phosphotransferase | NTP + Pyruvate ⇌ NDP + Phosphoenolpyruvate + H+ | cytosol | 2.7.1.40 | sau:SA1520 | -
D-Lactaldehyde Dehydrogenase | D-Lactaldehyde + NAD ⇌ NADH + H+ + 2-Oxopropanal | cytosol | 1.1.1.21, 1.1.1.78, 1.1.1.79 | bpf:BpOF4_16080 | -
(S)-Malate:(acceptor) oxidoreductase | L-Malate + FAD ⇌ FADH2 + Oxaloacetate | cytosol | 1.1.5.4 | sac:SACOL2362 or sau:SA2400 | -